A KEGG organism pathway
Organism: Alteromonas stellipolaris LMG 21861 (Prokaryotes > Bacteria > other Gammaproteobacteria > Alteromonas) (part 1 of 3)
The steps and any description are KEGG's general ones. This genome's genes are matched to them by orthology.

Reaction sequence 1:
(1) Pyruvate <=> (S)-2-Acetolactate. (S)-2-Acetolactate + CO2 <=> 2 Pyruvate (R00226, EC 2.2.1.6). Catalysed by acetolactate synthase I/II/III large subunit: AVL57_03530, AVL57_19375; acetolactate synthase I/III small subunit: ilvH (AVL57_03535).
(2) (S)-2-Acetolactate <=> 3-Hydroxy-3-methyl-2-oxobutanoic acid (R05071, EC 1.1.1.86). Catalysed by ketol-acid reductoisomerase: AVL57_20640.
(3) 3-Hydroxy-3-methyl-2-oxobutanoic acid <=> (R)-2,3-Dihydroxy-3-methylbutanoate. (R)-2,3-Dihydroxy-3-methylbutanoate + NADP+ <=> 3-Hydroxy-3-methyl-2-oxobutanoic acid + NADPH + H+ (R04440, EC 1.1.1.86). Catalysed by ketol-acid reductoisomerase: AVL57_20640.
- Alternative to steps 2-3: (S)-2-Acetolactate => (R)-2,3-Dihydroxy-3-methylbutanoate. (R)-2,3-Dihydroxy-3-methylbutanoate + NADP+ <=> (S)-2-Acetolactate + NADPH + H+ (R04439, EC 1.1.1.86). Catalysed by ketol-acid reductoisomerase: AVL57_20640.
(4) (R)-2,3-Dihydroxy-3-methylbutanoate <=> 3-Methyl-2-oxobutanoic acid. (R)-2,3-Dihydroxy-3-methylbutanoate <=> 3-Methyl-2-oxobutanoic acid + H2O (R04441, EC 4.2.1.9). Catalysed by dihydroxy-acid dehydratase: AVL57_20615.
(5) 3-Methyl-2-oxobutanoic acid <=> L-Valine. L-Valine + 2-Oxoglutarate <=> 3-Methyl-2-oxobutanoic acid + L-Glutamate (R01214, EC 2.6.1.42). Catalysed by branched-chain amino acid aminotransferase: AVL57_20620.
(6) New starting compound: 2-Oxobutanoate <=> (S)-2-Aceto-2-hydroxybutanoate. Pyruvate + 2-Oxobutanoate <=> (S)-2-Aceto-2-hydroxybutanoate + CO2 (R08648, EC 2.2.1.6). Catalysed by acetolactate synthase I/II/III large subunit: AVL57_03530, AVL57_19375; acetolactate synthase I/III small subunit: ilvH.
(7) (S)-2-Aceto-2-hydroxybutanoate <=> (R)-3-Hydroxy-3-methyl-2-oxopentanoate (R05069, EC 1.1.1.86). Catalysed by ketol-acid reductoisomerase: AVL57_20640.
(8) (R)-3-Hydroxy-3-methyl-2-oxopentanoate <=> (R)-2,3-Dihydroxy-3-methylpentanoate. (R)-2,3-Dihydroxy-3-methylpentanoate + NADP+ <=> (R)-3-Hydroxy-3-methyl-2-oxopentanoate + NADPH + H+ (R05068, EC 1.1.1.86). Catalysed by ketol-acid reductoisomerase: AVL57_20640.
(9) (R)-2,3-Dihydroxy-3-methylpentanoate <=> (S)-3-Methyl-2-oxopentanoic acid. (R)-2,3-Dihydroxy-3-methylpentanoate <=> (S)-3-Methyl-2-oxopentanoic acid + H2O (R05070, EC 4.2.1.9). Catalysed by dihydroxy-acid dehydratase: AVL57_20615.
(10) (S)-3-Methyl-2-oxopentanoic acid <=> L-Isoleucine. L-Isoleucine + 2-Oxoglutarate <=> (S)-3-Methyl-2-oxopentanoic acid + L-Glutamate (R02199, EC 2.6.1.42). Catalysed by branched-chain amino acid aminotransferase: AVL57_20620.

Reaction sequence 2:
(1) 5-Phospho-alpha-D-ribose 1-diphosphate <=> 1-(5-Phospho-D-ribosyl)-ATP. 1-(5-Phospho-D-ribosyl)-ATP + Diphosphate <=> ATP + 5-Phospho-alpha-D-ribose 1-diphosphate (R01071, EC 2.4.2.17). Catalysed by ATP phosphoribosyltransferase: hisG (AVL57_13860).
(2) 1-(5-Phospho-D-ribosyl)-ATP <=> Phosphoribosyl-AMP. 1-(5-Phospho-D-ribosyl)-ATP + H2O <=> Phosphoribosyl-AMP + Diphosphate (R04035, EC 3.6.1.31). Catalysed by phosphoribosyl-AMP cyclohydrolase / phosphoribosyl-ATP pyrophosphohydrolase: AVL57_13895.
(3) Phosphoribosyl-AMP <=> 5-(5-Phospho-D-ribosylaminoformimino)-1-(5-phosphoribosyl)-imidazole-4-carboxamide. Phosphoribosyl-AMP + H2O <=> 5-(5-Phospho-D-ribosylaminoformimino)-1-(5-phosphoribosyl)-imidazole-4-carboxamide (R04037, EC 3.5.4.19). Catalysed by phosphoribosyl-AMP cyclohydrolase / phosphoribosyl-ATP pyrophosphohydrolase: AVL57_13895.
(4) 5-(5-Phospho-D-ribosylaminoformimino)-1-(5-phosphoribosyl)-imidazole-4-carboxamide <=> N-(5'-Phospho-D-1'-ribulosylformimino)-5-amino-1-(5''-phospho-D-ribosyl)-4-imidazolecarboxamide (R04640, EC 5.3.1.16). Catalysed by phosphoribosylformimino-5-aminoimidazole carboxamide ribotide isomerase: AVL57_13885.
(5) N-(5'-Phospho-D-1'-ribulosylformimino)-5-amino-1-(5''-phospho-D-ribosyl)-4-imidazolecarboxamide <=> D-erythro-1-(Imidazol-4-yl)glycerol 3-phosphate. N-(5'-Phospho-D-1'-ribulosylformimino)-5-amino-1-(5''-phospho-D-ribosyl)-4-imidazolecarboxamide + L-Glutamine <=> D-erythro-1-(Imidazol-4-yl)glycerol 3-phosphate + 1-(5'-Phosphoribosyl)-5-amino-4-imidazolecarboxamide + L-Glutamate (R04558, EC 4.3.2.10). Catalysed by imidazole glycerol-phosphate synthase subunit HisF: AVL57_13890; imidazole glycerol-phosphate synthase subunit HisH: AVL57_13880.
(6) D-erythro-1-(Imidazol-4-yl)glycerol 3-phosphate <=> 3-(Imidazol-4-yl)-2-oxopropyl phosphate. D-erythro-1-(Imidazol-4-yl)glycerol 3-phosphate <=> 3-(Imidazol-4-yl)-2-oxopropyl phosphate + H2O (R03457, EC 4.2.1.19). Catalysed by imidazoleglycerol-phosphate dehydratase / histidinol-phosphatase: AVL57_13875.
(7) 3-(Imidazol-4-yl)-2-oxopropyl phosphate <=> L-Histidinol phosphate. L-Histidinol phosphate + 2-Oxoglutarate <=> 3-(Imidazol-4-yl)-2-oxopropyl phosphate + L-Glutamate (R03243, EC 2.6.1.9). Catalysed by histidinol-phosphate aminotransferase: AVL57_12605, AVL57_13870, AVL57_17780.
(8) L-Histidinol phosphate <=> L-Histidinol. L-Histidinol phosphate + H2O <=> L-Histidinol + Orthophosphate (R03013, EC 3.1.3.15). Catalysed by imidazoleglycerol-phosphate dehydratase / histidinol-phosphatase: AVL57_13875.
(9) L-Histidinol <=> L-Histidinal. L-Histidinol + NAD+ <=> L-Histidinal + NADH + H+ (R03012, EC 1.1.1.23). Catalysed by histidinol dehydrogenase: hisD (AVL57_13865).
(10) L-Histidinal <=> L-Histidine. L-Histidinal + H2O + NAD+ <=> L-Histidine + NADH + H+ (R01163, EC 1.1.1.23). Catalysed by histidinol dehydrogenase: hisD.

Reaction sequence 3:
(1) L-Glutamate <=> L-Glutamyl-tRNA(Glu). tRNA(Glu) + L-Glutamate + ATP <=> L-Glutamyl-tRNA(Glu) + Diphosphate + AMP (R05578, EC 6.1.1.17). Catalysed by glutamyl-tRNA synthetase: AVL57_09425.
(2) L-Glutamyl-tRNA(Glu) <=> (S)-4-Amino-5-oxopentanoate. L-Glutamyl-tRNA(Glu) + NADPH + H+ <=> (S)-4-Amino-5-oxopentanoate + tRNA(Glu) + NADP+ (R04109, EC 1.2.1.70). Catalysed by glutamyl-tRNA reductase: hemA (AVL57_08965).
(3) (S)-4-Amino-5-oxopentanoate <=> 5-Aminolevulinate. 5-Aminolevulinate <=> (S)-4-Amino-5-oxopentanoate (R02272, EC 5.4.3.8). Catalysed by glutamate-1-semialdehyde 2,1-aminomutase: AVL57_03160.
(4) 5-Aminolevulinate <=> Porphobilinogen. 2 5-Aminolevulinate <=> Porphobilinogen + 2 H2O (R00036, EC 4.2.1.24). Catalysed by porphobilinogen synthase: AVL57_03575.
(5) Porphobilinogen <=> Hydroxymethylbilane. 4 Porphobilinogen + H2O <=> Hydroxymethylbilane + 4 Ammonia (R00084, EC 2.5.1.61). Catalysed by hydroxymethylbilane synthase: AVL57_02000.
(6) Hydroxymethylbilane <=> Uroporphyrinogen III. Hydroxymethylbilane <=> Uroporphyrinogen III + H2O (R03165, EC 4.2.1.75). Catalysed by uroporphyrinogen-III synthase: AVL57_01995.
(7) Uroporphyrinogen III <=> Coproporphyrinogen III. Uroporphyrinogen III <=> Coproporphyrinogen III + 4 CO2 (R03197, EC 4.1.1.37). Catalysed by uroporphyrinogen decarboxylase: hemE (AVL57_19450).
(8) Coproporphyrinogen III <=> Protoporphyrinogen IX. Coproporphyrinogen III + Oxygen <=> Protoporphyrinogen IX + 2 CO2 + 2 H2O (R03220, EC 1.3.3.3). Catalysed by coproporphyrinogen III oxidase: AVL57_01345. Alternatively: Coproporphyrinogen III + 2 S-Adenosyl-L-methionine <=> Protoporphyrinogen IX + 2 CO2 + 2 L-Methionine + 2 5'-Deoxyadenosine (R06895, EC 1.3.98.3). Catalysed by oxygen-independent coproporphyrinogen III oxidase: AVL57_12315.
(9) Protoporphyrinogen IX => Protoporphyrin. Protoporphyrinogen IX + 3 Acceptor <=> Protoporphyrin + 3 Reduced acceptor (R12605, EC 1.3.99.-). Catalysed by protoporphyrinogen IX oxidase: AVL57_17060.
(10) Protoporphyrin <=> Heme. Protoporphyrin + Fe2+ <=> Heme + 2 H+ (R00310, EC 4.98.1.1). Catalysed by protoporphyrin/coproporphyrin ferrochelatase: hemH (AVL57_19385).

Reaction sequence 4:
(1) GTP <=> 2,5-Diamino-6-(5-phospho-D-ribosylamino)pyrimidin-4(3H)-one. GTP + 4 H2O <=> Formate + 2,5-Diamino-6-(5-phospho-D-ribosylamino)pyrimidin-4(3H)-one + 2 Orthophosphate (R00425, EC 3.5.4.25). Catalysed by GTP cyclohydrolase II: AVL57_02190; 3,4-dihydroxy 2-butanone 4-phosphate synthase / GTP cyclohydrolase II: AVL57_14220.
(2) 2,5-Diamino-6-(5-phospho-D-ribosylamino)pyrimidin-4(3H)-one <=> 5-Amino-6-(5'-phosphoribosylamino)uracil. 2,5-Diamino-6-(5-phospho-D-ribosylamino)pyrimidin-4(3H)-one + H2O <=> 5-Amino-6-(5'-phosphoribosylamino)uracil + Ammonia (R03459, EC 3.5.4.26). Catalysed by diaminohydroxyphosphoribosylaminopyrimidine deaminase / 5-amino-6-(5-phosphoribosylamino)uracil reductase: ribD (AVL57_14230).
(3) 5-Amino-6-(5'-phosphoribosylamino)uracil <=> 5-Amino-6-(5'-phospho-D-ribitylamino)uracil. 5-Amino-6-(5'-phospho-D-ribitylamino)uracil + NADP+ <=> 5-Amino-6-(5'-phosphoribosylamino)uracil + NADPH + H+ (R03458, EC 1.1.1.193). Catalysed by diaminohydroxyphosphoribosylaminopyrimidine deaminase / 5-amino-6-(5-phosphoribosylamino)uracil reductase: ribD.
(4) 5-Amino-6-(5'-phospho-D-ribitylamino)uracil <=> 5-Amino-6-(1-D-ribitylamino)uracil. 5-Amino-6-(5'-phospho-D-ribitylamino)uracil + H2O <=> 5-Amino-6-(1-D-ribitylamino)uracil + Orthophosphate (R07280, EC 3.1.3.104). Catalysed by FMN hydrolase / 5-amino-6-(5-phospho-D-ribitylamino)uracil phosphatase: AVL57_02250.
(5) New starting compound: D-Ribulose 5-phosphate <=> L-3,4-Dihydroxybutan-2-one 4-phosphate. D-Ribulose 5-phosphate <=> L-3,4-Dihydroxybutan-2-one 4-phosphate + Formate (R07281, EC 4.1.99.12). Catalysed by 3,4-dihydroxy 2-butanone 4-phosphate synthase / GTP cyclohydrolase II: AVL57_14220.
(6) 5-Amino-6-(1-D-ribitylamino)uracil + L-3,4-Dihydroxybutan-2-one 4-phosphate <=> 6,7-Dimethyl-8-(D-ribityl)lumazine. 5-Amino-6-(1-D-ribitylamino)uracil + L-3,4-Dihydroxybutan-2-one 4-phosphate <=> 6,7-Dimethyl-8-(D-ribityl)lumazine + 2 H2O + Orthophosphate (R04457, EC 2.5.1.78). Catalysed by 6,7-dimethyl-8-ribityllumazine synthase: ribH (AVL57_14215).
(7) 6,7-Dimethyl-8-(D-ribityl)lumazine <=> Riboflavin. 2 6,7-Dimethyl-8-(D-ribityl)lumazine <=> Riboflavin + 5-Amino-6-(1-D-ribitylamino)uracil (R00066, EC 2.5.1.9). Catalysed by riboflavin synthase: AVL57_14225.
(8) Riboflavin <=> FMN. ATP + Riboflavin <=> ADP + FMN (R00549, EC 2.7.1.26). Catalysed by riboflavin kinase / FMN adenylyltransferase: AVL57_14445.
(9) FMN <=> FAD. ATP + FMN <=> Diphosphate + FAD (R00161, EC 2.7.7.2). Catalysed by riboflavin kinase / FMN adenylyltransferase: AVL57_14445.

Reaction sequence 5:
(1) Chorismate <=> 4-Hydroxybenzoate. 4-Hydroxybenzoate + Pyruvate <=> Chorismate (R01302, EC 4.1.3.40). Catalysed by chorismate lyase: AVL57_01570.
(2) 4-Hydroxybenzoate + all-trans-Polyprenyl diphosphate <=> 4-Hydroxy-3-polyprenylbenzoate. all-trans-Polyprenyl diphosphate + 4-Hydroxybenzoate <=> 4-Hydroxy-3-polyprenylbenzoate + Diphosphate (R05000, EC 2.5.1.39). Catalysed by 4-hydroxybenzoate polyprenyltransferase: ubiA (AVL57_01575).
(3) 4-Hydroxy-3-polyprenylbenzoate <=> 2-Polyprenylphenol. 2-Polyprenylphenol + CO2 <=> 4-Hydroxy-3-polyprenylbenzoate (R04985, EC 4.1.1.98). Catalysed by 4-hydroxy-3-polyprenylbenzoate decarboxylase: AVL57_18700; flavin prenyltransferase: AVL57_02300.
(4) 2-Polyprenylphenol <=> 2-Polyprenyl-6-hydroxyphenol. 2-Polyprenylphenol + NADPH + H+ + Oxygen <=> 2-Polyprenyl-6-hydroxyphenol + NADP+ + H2O (R08768, EC 1.14.13.240). Catalysed by 2-polyprenylphenol 6-hydroxylase: AVL57_16135.
(5) 2-Polyprenyl-6-hydroxyphenol <=> 2-Polyprenyl-6-methoxyphenol. 2-Polyprenyl-6-hydroxyphenol + S-Adenosyl-L-methionine <=> 2-Polyprenyl-6-methoxyphenol + S-Adenosyl-L-homocysteine (R08769, EC 2.1.1.222). Catalysed by 2-polyprenyl-6-hydroxyphenyl methylase / 3-demethylubiquinone-9 3-methyltransferase: AVL57_06810, AVL57_19360.
(6) 2-Polyprenyl-6-methoxyphenol <=> 2-Methoxy-6-all-trans-polyprenyl-1,4-benzoquinol. 2-Polyprenyl-6-methoxyphenol + Oxygen <=> 2-Methoxy-6-all-trans-polyprenyl-1,4-benzoquinol + H2O (R12658, EC 1.14.13.-). Catalysed by 2-octaprenyl-6-methoxyphenol hydroxylase: AVL57_16140.
(7) 2-Methoxy-6-all-trans-polyprenyl-1,4-benzoquinol <=> 5-Methoxy-2-methyl-3-(all-trans-polyprenyl)benzene-1,4-diol. S-Adenosyl-L-methionine + 2-Methoxy-6-all-trans-polyprenyl-1,4-benzoquinol <=> S-Adenosyl-L-homocysteine + 5-Methoxy-2-methyl-3-(all-trans-polyprenyl)benzene-1,4-diol (R09737, EC 2.1.1.201). Catalysed by demethylmenaquinone methyltransferase / 2-methoxy-6-polyprenyl-1,4-benzoquinol methylase: ubiE (AVL57_18775).
(8) 5-Methoxy-2-methyl-3-(all-trans-polyprenyl)benzene-1,4-diol <=> 3-Demethylubiquinol. 5-Methoxy-2-methyl-3-(all-trans-polyprenyl)benzene-1,4-diol + Reduced acceptor + Oxygen <=> 3-Demethylubiquinol + Acceptor + H2O (R12067, EC 1.14.99.60). Catalysed by 3-demethoxyubiquinol 3-hydroxylase: ubiF (AVL57_09065).
(9) 3-Demethylubiquinol <=> Ubiquinol. S-Adenosyl-L-methionine + 3-Demethylubiquinol <=> S-Adenosyl-L-homocysteine + Ubiquinol (R12657, EC 2.1.1.64). Catalysed by 2-polyprenyl-6-hydroxyphenyl methylase / 3-demethylubiquinone-9 3-methyltransferase: AVL57_06810, AVL57_19360.

Reaction sequence 6:
(1) L-Glutamyl-tRNA(Glu) <=> (S)-4-Amino-5-oxopentanoate. Reaction R04109 (hemA), as in step 2 of reaction sequence 3.
(2) (S)-4-Amino-5-oxopentanoate <=> 5-Aminolevulinate. Reaction R02272 (AVL57_03160), as in step 3 of reaction sequence 3.
(3) 5-Aminolevulinate <=> Porphobilinogen. Reaction R00036 (AVL57_03575), as in step 4 of reaction sequence 3.
(4) Porphobilinogen <=> Hydroxymethylbilane. Reaction R00084 (AVL57_02000), as in step 5 of reaction sequence 3.
(5) Hydroxymethylbilane <=> Uroporphyrinogen III. Reaction R03165 (AVL57_01995), as in step 6 of reaction sequence 3.
(6) Uroporphyrinogen III <=> Precorrin 2. 2 S-Adenosyl-L-methionine + Uroporphyrinogen III <=> 2 S-Adenosyl-L-homocysteine + Precorrin 2 (R03194, EC 2.1.1.107). Catalysed by uroporphyrin-III C-methyltransferase / precorrin-2 dehydrogenase / sirohydrochlorin ferrochelatase: AVL57_04375; uroporphyrin-III C-methyltransferase: AVL57_04545, AVL57_12565; uroporphyrin-III C-methyltransferase: AVL57_01990.
(7) Precorrin 2 <=> Sirohydrochlorin. Precorrin 2 + NAD+ <=> Sirohydrochlorin + NADH + H+ (R03947, EC 1.3.1.76). Catalysed by uroporphyrin-III C-methyltransferase / precorrin-2 dehydrogenase / sirohydrochlorin ferrochelatase: AVL57_04375.
(8) Sirohydrochlorin <=> Siroheme. Siroheme + 2 H+ <=> Fe2+ + Sirohydrochlorin (R02864, EC 4.99.1.4). Catalysed by uroporphyrin-III C-methyltransferase / precorrin-2 dehydrogenase / sirohydrochlorin ferrochelatase: AVL57_04375.

Reaction sequence 7:
(1) Phosphoenolpyruvate + D-Erythrose 4-phosphate <=> 2-Dehydro-3-deoxy-D-arabino-heptonate 7-phosphate. Phosphoenolpyruvate + D-Erythrose 4-phosphate + H2O <=> 2-Dehydro-3-deoxy-D-arabino-heptonate 7-phosphate + Orthophosphate (R01826, EC 2.5.1.54). Catalysed by 3-deoxy-7-phosphoheptulonate synthase: AVL57_09475, AVL57_09910.
(2) 2-Dehydro-3-deoxy-D-arabino-heptonate 7-phosphate <=> 3-Dehydroquinate. 2-Dehydro-3-deoxy-D-arabino-heptonate 7-phosphate <=> 3-Dehydroquinate + Orthophosphate (R03083, EC 4.2.3.4). Catalysed by 3-dehydroquinate synthase: AVL57_03275.
(3) 3-Dehydroquinate <=> 3-Dehydroshikimate. 3-Dehydroquinate <=> 3-Dehydroshikimate + H2O (R03084, EC 4.2.1.10). Catalysed by 3-dehydroquinate dehydratase II: AVL57_20145.
(4) 3-Dehydroshikimate <=> Shikimate. Shikimate + NADP+ <=> 3-Dehydroshikimate + NADPH + H+ (R02413, EC 1.1.1.25). Catalysed by shikimate dehydrogenase: AVL57_01360.
(5) Shikimate <=> Shikimate 3-phosphate. ATP + Shikimate <=> ADP + Shikimate 3-phosphate (R02412, EC 2.7.1.71). Catalysed by shikimate kinase: aroK (AVL57_03280).
(6) Shikimate 3-phosphate <=> 5-O-(1-Carboxyvinyl)-3-phosphoshikimate. Phosphoenolpyruvate + Shikimate 3-phosphate <=> Orthophosphate + 5-O-(1-Carboxyvinyl)-3-phosphoshikimate (R03460, EC 2.5.1.19). Catalysed by 3-phosphoshikimate 1-carboxyvinyltransferase: AVL57_06795.
(7) 5-O-(1-Carboxyvinyl)-3-phosphoshikimate <=> Chorismate. 5-O-(1-Carboxyvinyl)-3-phosphoshikimate <=> Chorismate + Orthophosphate (R01714, EC 4.2.3.5). Catalysed by chorismate synthase: AVL57_10390.

Reaction sequence 8:
(1) Chorismate <=> Anthranilate. Chorismate + Ammonia <=> Anthranilate + Pyruvate + H2O (R00985, EC 4.1.3.27). Catalysed by anthranilate synthase component I: AVL57_09295; anthranilate synthase component II: AVL57_09300. Alternatively: Chorismate + L-Glutamine <=> Anthranilate + Pyruvate + L-Glutamate (R00986, EC 4.1.3.27). Catalysed by anthranilate synthase component I: AVL57_09295; anthranilate synthase component II: AVL57_09300.
(2) Anthranilate <=> N-(5-Phospho-D-ribosyl)anthranilate. N-(5-Phospho-D-ribosyl)anthranilate + Diphosphate <=> Anthranilate + 5-Phospho-alpha-D-ribose 1-diphosphate (R01073, EC 2.4.2.18). Catalysed by anthranilate phosphoribosyltransferase: AVL57_09305.
(3) N-(5-Phospho-D-ribosyl)anthranilate <=> 1-(2-Carboxyphenylamino)-1-deoxy-D-ribulose 5-phosphate (R03509, EC 5.3.1.24). Catalysed by indole-3-glycerol phosphate synthase / phosphoribosylanthranilate isomerase: AVL57_09310.
(4) 1-(2-Carboxyphenylamino)-1-deoxy-D-ribulose 5-phosphate <=> Indoleglycerol phosphate. 1-(2-Carboxyphenylamino)-1-deoxy-D-ribulose 5-phosphate <=> Indoleglycerol phosphate + CO2 + H2O (R03508, EC 4.1.1.48). Catalysed by indole-3-glycerol phosphate synthase / phosphoribosylanthranilate isomerase: AVL57_09310.
(5) Indoleglycerol phosphate <=> L-Tryptophan. L-Serine + Indoleglycerol phosphate <=> L-Tryptophan + D-Glyceraldehyde 3-phosphate + H2O (R02722, EC 4.2.1.20). Catalysed by tryptophan synthase alpha chain: AVL57_09320; tryptophan synthase beta chain: AVL57_09315.

Reaction sequence 9:
(1) Acetyl-CoA + Oxaloacetate <=> Citrate. Citrate + CoA <=> Acetyl-CoA + H2O + Oxaloacetate (R00351, EC 2.3.3.1, 2.3.3.5). Catalysed by citrate synthase: gltA (AVL57_11630); 2-methylcitrate synthase: AVL57_16815.
(2) Citrate <=> cis-Aconitate. Citrate <=> cis-Aconitate + H2O (R01325, EC 4.2.1.3). Catalysed by aconitate hydratase 2 / 2-methylisocitrate dehydratase: AVL57_04855, AVL57_04865; aconitate hydratase A / 2-methylisocitrate dehydratase: acnA (AVL57_02965).
(3) cis-Aconitate <=> Isocitrate. Isocitrate <=> cis-Aconitate + H2O (R01900, EC 4.2.1.3). Catalysed by aconitate hydratase 2 / 2-methylisocitrate dehydratase: AVL57_04855, AVL57_04865; aconitate hydratase A / 2-methylisocitrate dehydratase: acnA.
(4) Isocitrate <=> Glyoxylate. Isocitrate <=> Succinate + Glyoxylate (R00479, EC 4.1.3.1). Catalysed by isocitrate/methylisocitrate lyase: AVL57_14840.
(5) Acetyl-CoA + Glyoxylate <=> (S)-Malate. (S)-Malate + CoA <=> Acetyl-CoA + H2O + Glyoxylate (R00472, EC 2.3.3.9). Catalysed by malate synthase: AVL57_14850.
(6) (S)-Malate <=> Oxaloacetate. (S)-Malate + NAD+ <=> Oxaloacetate + NADH + H+ (R00342, EC 1.1.1.37). Catalysed by malate dehydrogenase: AVL57_18240.

Reaction sequence 10:
(1) L-Aspartate <=> 4-Phospho-L-aspartate. ATP + L-Aspartate <=> ADP + 4-Phospho-L-aspartate (R00480, EC 2.7.2.4). Catalysed by aspartate kinase: AVL57_04875; bifunctional aspartokinase / homoserine dehydrogenase 1: thrA (AVL57_16610).
(2) 4-Phospho-L-aspartate <=> L-Aspartate 4-semialdehyde. L-Aspartate 4-semialdehyde + Orthophosphate + NADP+ <=> 4-Phospho-L-aspartate + NADPH + H+ (R02291, EC 1.2.1.11). Catalysed by aspartate-semialdehyde dehydrogenase: AVL57_09650, AVL57_13475.
(3) L-Aspartate 4-semialdehyde <=> L-Homoserine. L-Homoserine + NAD+ <=> L-Aspartate 4-semialdehyde + NADH + H+ (R01773, EC 1.1.1.3). Catalysed by bifunctional aspartokinase / homoserine dehydrogenase 1: thrA. Alternatively: L-Homoserine + NADP+ <=> L-Aspartate 4-semialdehyde + NADPH + H+ (R01775, EC 1.1.1.3). Catalysed by bifunctional aspartokinase / homoserine dehydrogenase 1: thrA.
(4) L-Homoserine <=> O-Phospho-L-homoserine. ATP + L-Homoserine <=> ADP + O-Phospho-L-homoserine (R01771, EC 2.7.1.39). Catalysed by homoserine kinase: AVL57_16605.
(5) O-Phospho-L-homoserine <=> L-Threonine. O-Phospho-L-homoserine + H2O <=> L-Threonine + Orthophosphate (R01466, EC 4.2.3.1). Catalysed by threonine synthase: AVL57_16600.

Reaction sequence 11:
(1) 3-Methyl-2-oxobutanoic acid + Acetyl-CoA <=> alpha-Isopropylmalate. alpha-Isopropylmalate + CoA <=> Acetyl-CoA + 3-Methyl-2-oxobutanoic acid + H2O (R01213, EC 2.3.3.13). Catalysed by 2-isopropylmalate synthase: AVL57_05695.
(2) alpha-Isopropylmalate <=> (2R,3S)-3-Isopropylmalate. alpha-Isopropylmalate <=> 2-Isopropylmaleate + H2O (R03968, EC 4.2.1.33). Catalysed by 3-isopropylmalate/(R)-2-methylmalate dehydratase large subunit: AVL57_05685, AVL57_15680; 3-isopropylmalate/(R)-2-methylmalate dehydratase small subunit: leuD (AVL57_05680), leuD (AVL57_15675). Then: (2R,3S)-3-Isopropylmalate <=> 2-Isopropylmaleate + H2O (R04001, EC 4.2.1.33). Catalysed by 3-isopropylmalate/(R)-2-methylmalate dehydratase large subunit: AVL57_05685, AVL57_15680; 3-isopropylmalate/(R)-2-methylmalate dehydratase small subunit: leuD.
(3) (2R,3S)-3-Isopropylmalate => 4-Methyl-2-oxopentanoate. (2R,3S)-3-Isopropylmalate + NAD+ <=> (2S)-2-Isopropyl-3-oxosuccinate + NADH + H+ (R04426, EC 1.1.1.85). Catalysed by 3-isopropylmalate dehydrogenase: AVL57_05690. Then: 4-Methyl-2-oxopentanoate + CO2 <=> (2S)-2-Isopropyl-3-oxosuccinate (R01652). Non-enzymatic.

Reaction sequence 12:
(1) D-Glucose 1-phosphate <=> dTDP-glucose. dTTP + D-Glucose 1-phosphate <=> Diphosphate + dTDP-glucose (R02328, EC 2.7.7.24). Catalysed by glucose-1-phosphate thymidylyltransferase: AVL57_18480.
(2) dTDP-glucose <=> dTDP-4-oxo-6-deoxy-D-glucose. dTDP-glucose <=> dTDP-4-oxo-6-deoxy-D-glucose + H2O (R06513, EC 4.2.1.46). Catalysed by dTDP-glucose 4,6-dehydratase: AVL57_18465.
(3) dTDP-4-oxo-6-deoxy-D-glucose <=> dTDP-4-dehydro-beta-L-rhamnose (R06514, EC 5.1.3.13). Catalysed by dTDP-4-dehydrorhamnose 3,5-epimerase: AVL57_18475.
(4) dTDP-4-dehydro-beta-L-rhamnose <=> dTDP-L-rhamnose. dTDP-L-rhamnose + NADP+ <=> dTDP-4-dehydro-beta-L-rhamnose + NADPH + H+ (R02777, EC 1.1.1.133). Catalysed by dTDP-4-dehydrorhamnose reductase: AVL57_18470.

Reaction sequence 13:
(1) L-Serine <=> O-Acetyl-L-serine. L-Serine + Acetyl-CoA <=> O-Acetyl-L-serine + CoA (R00586, EC 2.3.1.30). Catalysed by serine O-acetyltransferase: cysE (AVL57_02245), AVL57_14710, AVL57_14890.
(2) O-Acetyl-L-serine + Hydrogen sulfide <=> L-Cysteine. O-Acetyl-L-serine + Hydrogen sulfide <=> L-Cysteine + Acetate (R00897, EC 2.5.1.47). Catalysed by cysteine synthase: AVL57_07120, AVL57_18750.

Reaction sequence 14 (genes listed for only part of it):
(1) D-Glyceraldehyde 3-phosphate + Pyruvate <=> 1-Deoxy-D-xylulose 5-phosphate. Pyruvate + D-Glyceraldehyde 3-phosphate <=> 1-Deoxy-D-xylulose 5-phosphate + CO2 (R05636, EC 2.2.1.7). Catalysed by 1-deoxy-D-xylulose-5-phosphate synthase: AVL57_14195.
(2) 1-Deoxy-D-xylulose 5-phosphate <=> 2-C-Methyl-D-erythritol 4-phosphate. 2-C-Methyl-D-erythritol 4-phosphate + NADP+ <=> 1-Deoxy-D-xylulose 5-phosphate + NADPH + H+ (R05688, EC 1.1.1.267). Catalysed by 1-deoxy-D-xylulose-5-phosphate reductoisomerase: AVL57_06030.
(3) 2-C-Methyl-D-erythritol 4-phosphate <=> 4-(Cytidine 5'-diphospho)-2-C-methyl-D-erythritol. 2-C-Methyl-D-erythritol 4-phosphate + CTP <=> 4-(Cytidine 5'-diphospho)-2-C-methyl-D-erythritol + Diphosphate (R05633, EC 2.7.7.60). Catalysed by 2-C-methyl-D-erythritol 4-phosphate cytidylyltransferase: AVL57_04030.
(4) 4-(Cytidine 5'-diphospho)-2-C-methyl-D-erythritol <=> 2-Phospho-4-(cytidine 5'-diphospho)-2-C-methyl-D-erythritol. 4-(Cytidine 5'-diphospho)-2-C-methyl-D-erythritol + ATP <=> 2-Phospho-4-(cytidine 5'-diphospho)-2-C-methyl-D-erythritol + ADP (R05634, EC 2.7.1.148). Catalysed by 4-diphosphocytidyl-2-C-methyl-D-erythritol kinase: AVL57_08975.
(5) 2-Phospho-4-(cytidine 5'-diphospho)-2-C-methyl-D-erythritol <=> 2-C-Methyl-D-erythritol 2,4-cyclodiphosphate. 2-Phospho-4-(cytidine 5'-diphospho)-2-C-methyl-D-erythritol <=> 2-C-Methyl-D-erythritol 2,4-cyclodiphosphate + CMP (R05637, EC 4.6.1.12). Catalysed by 2-C-methyl-D-erythritol 2,4-cyclodiphosphate synthase: ispF (AVL57_04025).
(6) 2-C-Methyl-D-erythritol 2,4-cyclodiphosphate <=> 1-Hydroxy-2-methyl-2-butenyl 4-diphosphate. 2-C-Methyl-D-erythritol 2,4-cyclodiphosphate + 2 Reduced ferredoxin <=> 1-Hydroxy-2-methyl-2-butenyl 4-diphosphate + H2O + 2 Oxidized ferredoxin (R08689, EC 1.17.7.1). Catalysed by (E)-4-hydroxy-3-methylbut-2-enyl-diphosphate synthase: AVL57_14640. Alternatively: 1-Hydroxy-2-methyl-2-butenyl 4-diphosphate + H2O + Oxidized flavodoxin <=> 2-C-Methyl-D-erythritol 2,4-cyclodiphosphate + Reduced flavodoxin (R10859, EC 1.17.7.3). Catalysed by (E)-4-hydroxy-3-methylbut-2-enyl-diphosphate synthase: AVL57_14640.
(7) 1-Hydroxy-2-methyl-2-butenyl 4-diphosphate <=> Isopentenyl diphosphate. 1-Hydroxy-2-methyl-2-butenyl 4-diphosphate + 2 Reduced ferredoxin + 2 H+ <=> Isopentenyl diphosphate + 2 Oxidized ferredoxin + H2O (R05884, EC 1.17.7.4). Catalysed by 4-hydroxy-3-methylbut-2-en-1-yl diphosphate reductase: ispH (AVL57_14425).
(8) Isopentenyl diphosphate <=> Dimethylallyl diphosphate. Reaction R01123. No gene is listed for this step.

Reaction sequence 15 (genes listed for only part of it):
(1) D-Ribulose 1,5-bisphosphate <=> 2-Phosphoglycolate + 3-Phospho-D-glycerate. Reaction R03140. No gene is listed for this step.
(2) 2-Phosphoglycolate <=> Glycolate. 2-Phosphoglycolate + H2O <=> Glycolate + Orthophosphate (R01334, EC 3.1.3.18). Catalysed by phosphoglycolate phosphatase: AVL57_08035.
(3) Glycolate + Oxygen <=> Glyoxylate + Hydrogen peroxide. Reaction R00475. No gene is listed for this step.
(4) Hydrogen peroxide <=> Oxygen. 2 Hydrogen peroxide <=> Oxygen + 2 H2O (R00009, EC 1.11.1.6). Catalysed by catalase: AVL57_13240, AVL57_18400.
(5) From the product of step 3: Glyoxylate + L-Glutamate <=> 2-Oxoglutarate + Glycine. Glycine + 2-Oxoglutarate <=> Glyoxylate + L-Glutamate (R00372, EC 2.6.1.44). Catalysed by alanine-glyoxylate transaminase / serine-glyoxylate transaminase / serine-pyruvate transaminase: AVL57_06235.
- Alternative to step 5: Glyoxylate => Glycine. L-Alanine + Glyoxylate <=> Pyruvate + Glycine (R00369, EC 2.6.1.44). Catalysed by alanine-glyoxylate transaminase / serine-glyoxylate transaminase / serine-pyruvate transaminase: AVL57_06235.
(6) Glycine <=> L-Serine. 5,10-Methylenetetrahydrofolate + Glycine + H2O <=> Tetrahydrofolate + L-Serine (R00945, EC 2.1.2.1). Catalysed by glycine hydroxymethyltransferase: glyA (AVL57_01705), glyA (AVL57_14240).

Name of this pathway: Biosynthesis of secondary metabolites - Alteromonas stellipolaris LMG 21861
KEGG pathway asq01110
Class: Pathway map
